BiGGr 562_58214: Transport, Outer Membrane Porin (part 1 of 2)
Organism: Escherichia coli (genome 562.58214)
268 reactions and 8 genes.
The model file names no subsystems; reactions are grouped by the subsystem or pathway that their identifiers have in BiGG, VMH, KEGG or MetaCyc, so a group may be only a fragment of its pathway.

1. meso-2,6-Diaminoheptanedioate transport via diffusion (extracellular to periplasm) (26DAHtex)
   meso-2,6-diaminopimelic acid dizwitterion [extracellular space] <-> meso-2,6-diaminopimelic acid dizwitterion [periplasm]
   Genes: FOMECMBE_01866 or FOMECMBE_01149 or FOMECMBE_00690 or FOMECMBE_04408

2. 3-hydroxycinnamic acid transport via diffusion (extracellular to periplasm) (HCINNMtex)
   trans-3-coumarate [extracellular space] <-> trans-3-coumarate [periplasm]
   Genes: FOMECMBE_01866 or FOMECMBE_01149 or FOMECMBE_00690 or FOMECMBE_04408

3. 3-(3-hydroxyphenyl)propionate transport via diffusion (extracellular to periplasm) (HPPPNtex)
   3-(3-hydroxyphenyl)propanoate [extracellular space] <-> 3-(3-hydroxyphenyl)propanoate [periplasm]
   Genes: FOMECMBE_01149 or FOMECMBE_00690 or FOMECMBE_04408 or FOMECMBE_01866

4. Acetate transport via diffusion (extracellular to periplasm) (ACtex)
   acetate [extracellular space] <-> acetate [periplasm]
   Genes: FOMECMBE_01866 or FOMECMBE_01149 or FOMECMBE_00690 or FOMECMBE_04408

5. acetaldehyde transport via diffusion (extracellular to periplasm) (ACALDtex)
   acetaldehyde [extracellular space] <-> acetaldehyde [periplasm]
   Genes: FOMECMBE_01866 or FOMECMBE_01149 or FOMECMBE_00690 or FOMECMBE_04408

6. N-acetyl-D-mannosamine transport via diffusion (extracellular to periplasm) (ACMANAtex)
   N-acetyl-D-mannosamine [extracellular space] <-> N-acetyl-D-mannosamine [periplasm]
   Genes: FOMECMBE_04408 or FOMECMBE_01866 or FOMECMBE_01149 or FOMECMBE_00690

7. L-glutamate transport via diffusion (extracellular to periplasm) (GLUtex)
   L-glutamate(1-) [extracellular space] <-> L-glutamate(1-) [periplasm]
   Genes: FOMECMBE_01866 or FOMECMBE_01149 or FOMECMBE_00690 or FOMECMBE_04408

8. Glycine transport via diffusion (extracellular to periplasm) (GLYtex)
   glycine [extracellular space] <-> glycine [periplasm]
   Genes: FOMECMBE_01866 or FOMECMBE_01149 or FOMECMBE_00690 or FOMECMBE_04408

9. Glyceraldehyde transport via diffusion (extracellular to periplasm) (GLYALDtex)
   D-glyceraldehyde [extracellular space] <-> D-glyceraldehyde [periplasm]
   Genes: FOMECMBE_01866 or FOMECMBE_01149 or FOMECMBE_00690 or FOMECMBE_04408

10. Glycine betaine transport via diffusion (extracellular to periplasm) (GLYBtex)
   glycine betaine [extracellular space] <-> glycine betaine [periplasm]
   Genes: FOMECMBE_01866 or FOMECMBE_01149 or FOMECMBE_00690 or FOMECMBE_04408

11. glycerol transport via diffusion (extracellular to periplasm) (GLYCtex)
   glycerol [extracellular space] <-> glycerol [periplasm]
   Genes: FOMECMBE_01866 or FOMECMBE_01149 or FOMECMBE_00690 or FOMECMBE_04408

12. Glycerol-3-phosphate transport via diffusion (extracellular to periplasm) (GLYC3Ptex)
   sn-glycerol 3-phosphate(2-) [extracellular space] <-> sn-glycerol 3-phosphate(2-) [periplasm]
   Genes: FOMECMBE_01866 or FOMECMBE_01149 or FOMECMBE_00690 or FOMECMBE_04408

13. glycolate transport via diffusion (extracellular to periplasm) (GLYCLTtex)
   glycolate [extracellular space] <-> glycolate [periplasm]
   Genes: FOMECMBE_01866 or FOMECMBE_01149 or FOMECMBE_00690 or FOMECMBE_04408

14. GTP transport via diffusion (extracellular to periplasm) (GTPtex)
   GTP(4-) [extracellular space] <-> GTP(4-) [periplasm]
   Genes: FOMECMBE_00690 or FOMECMBE_04408 or FOMECMBE_01866 or FOMECMBE_01149

15. proton transport via diffusion (extracellular to periplasm) (Htex)
   hydron [extracellular space] <-> hydron [periplasm]
   Genes: FOMECMBE_01866 or FOMECMBE_01149 or FOMECMBE_00690 or FOMECMBE_04408

16. hydrogen transport via diffusion (extracellular to periplasm) (H2tex)
   dihydrogen [extracellular space] <-> dihydrogen [periplasm]
   Genes: FOMECMBE_01866 or FOMECMBE_01149 or FOMECMBE_00690 or FOMECMBE_04408

17. H2O transport via diffusion (extracellular to periplasm) (H2Otex)
   H2O [extracellular space] <-> H2O [periplasm]
   Genes: FOMECMBE_00718 or FOMECMBE_01121 or FOMECMBE_04408 or FOMECMBE_01866 or FOMECMBE_00690 or FOMECMBE_01149

18. 1,5-Diaminopentane transport via diffusion (extracellular to periplasm) (DAPtex)
   cadaverine(2+) [extracellular space] <-> cadaverine(2+) [periplasm]
   Genes: FOMECMBE_01866 or FOMECMBE_01149 or FOMECMBE_00690 or FOMECMBE_04408

19. (S)-Propane-1,2-diol transport via diffusion (extracellular to periplasm) (12PPDStex)
   (S)-propane-1,2-diol [extracellular space] <-> (S)-propane-1,2-diol [periplasm]
   Genes: FOMECMBE_01866 or FOMECMBE_01149 or FOMECMBE_00690 or FOMECMBE_04408

20. 2-dehydro-3-deoxy-D-gluconate transport via diffusion (extracellular to periplasm) (DDGLCNtex)
   2-dehydro-3-deoxy-D-gluconate [extracellular space] <-> 2-dehydro-3-deoxy-D-gluconate [periplasm]
   Genes: FOMECMBE_01866 or FOMECMBE_01149 or FOMECMBE_00690 or FOMECMBE_04408

21. D-galacturonate transport via diffusion (extracellular to periplasm) (GALURtex)
   aldehydo-D-galacturonate [extracellular space] <-> aldehydo-D-galacturonate [periplasm]
   Genes: FOMECMBE_01866 or FOMECMBE_01149 or FOMECMBE_00690 or FOMECMBE_04408

22. D-galactose transport via diffusion (extracellular to periplasm) (GALtex)
   alpha-D-galactose [extracellular space] <-> alpha-D-galactose [periplasm]
   Genes: FOMECMBE_01866 or FOMECMBE_01149 or FOMECMBE_00690 or FOMECMBE_04408

23. D-galactarte transport via diffusion (extracellular to periplasm) (GALCTtex)
   galactarate(2-) [extracellular space] <-> galactarate(2-) [periplasm]
   Genes: FOMECMBE_01866 or FOMECMBE_01149 or FOMECMBE_00690 or FOMECMBE_04408

24. D-galactonate transport via diffusion (extracellular to periplasm) (GALCTNtex)
   D-galactonate [extracellular space] <-> D-galactonate [periplasm]
   Genes: FOMECMBE_01866 or FOMECMBE_01149 or FOMECMBE_00690 or FOMECMBE_04408

25. Galactitol transport via diffusion (extracellular to periplasm) (GALTtex)
   galactitol [extracellular space] <-> galactitol [periplasm]
   Genes: FOMECMBE_01866 or FOMECMBE_01149 or FOMECMBE_00690 or FOMECMBE_04408

26. D-glucosamine transport via diffusion (extracellular to periplasm) (GAMtex)
   2-ammonio-2-deoxy-D-glucopyranose [extracellular space] <-> 2-ammonio-2-deoxy-D-glucopyranose [periplasm]
   Genes: FOMECMBE_01866 or FOMECMBE_01149 or FOMECMBE_00690 or FOMECMBE_04408

27. gamma-butyrobetaine transport via diffusion (extracellular to periplasm) (GBBTNtex)
   4-(trimethylammonio)butanoate [extracellular space] <-> 4-(trimethylammonio)butanoate [periplasm]
   Genes: FOMECMBE_01866 or FOMECMBE_01149 or FOMECMBE_00690 or FOMECMBE_04408

28. Indole transport via diffusion (extracellular to periplasm) (INDOLEtex)
   3H-indole [extracellular space] <-> 3H-indole [periplasm]
   Genes: FOMECMBE_01866 or FOMECMBE_01149 or FOMECMBE_00690 or FOMECMBE_04408

29. L-lactate transport via diffusion (extracellular to periplasm) (L_LACtex)
   (S)-lactate [extracellular space] <-> (S)-lactate [periplasm]
   Genes: FOMECMBE_01149 or FOMECMBE_00690 or FOMECMBE_04408 or FOMECMBE_01866

30. L-histidine transport via diffusion (extracellular to periplasm) (HIStex)
   L-histidine zwitterion [extracellular space] <-> L-histidine zwitterion [periplasm]
   Genes: FOMECMBE_01866 or FOMECMBE_01149 or FOMECMBE_00690 or FOMECMBE_04408

31. Hexanoate transport via diffusion (extracellular to periplasm) (HXAtex)
   hexanoate [extracellular space] <-> hexanoate [periplasm]
   Genes: FOMECMBE_01866 or FOMECMBE_01149 or FOMECMBE_00690 or FOMECMBE_04408

32. Hypoxanthine transport via diffusion (extracellular to periplasm) (HYXNtex)
   hypoxanthine [extracellular space] <-> hypoxanthine [periplasm]
   Genes: FOMECMBE_04408 or FOMECMBE_01866 or FOMECMBE_01149 or FOMECMBE_00690

33. L-idonate transport via diffusion (extracellular to periplasm) (IDONtex)
   L-idonate [extracellular space] <-> L-idonate [periplasm]
   Genes: FOMECMBE_01866 or FOMECMBE_01149 or FOMECMBE_00690 or FOMECMBE_04408

34. L-isoleucine transport via diffusion (extracellular to periplasm) (ILEtex)
   L-isoleucine zwitterion [extracellular space] <-> L-isoleucine zwitterion [periplasm]
   Genes: FOMECMBE_01866 or FOMECMBE_01149 or FOMECMBE_00690 or FOMECMBE_04408

35. inositol transport via diffusion (extracellular to periplasm) (INSTtex)
   myo-inositol [extracellular space] <-> myo-inositol [periplasm]
   Genes: FOMECMBE_01866 or FOMECMBE_01149 or FOMECMBE_00690 or FOMECMBE_04408

36. potassium transport via diffusion (extracellular to periplasm) (Ktex)
   potassium(1+) [extracellular space] <-> potassium(1+) [periplasm]
   Genes: FOMECMBE_01866 or FOMECMBE_01149 or FOMECMBE_00690 or FOMECMBE_04408

37. D-glucarate transport via diffusion (extracellular to periplasm) (GLCRtex)
   D-glucarate(2-) [extracellular space] <-> D-glucarate(2-) [periplasm]
   Genes: FOMECMBE_01866 or FOMECMBE_01149 or FOMECMBE_00690 or FOMECMBE_04408

38. D-gluconate transport via diffusion (extracellular to periplasm) (GLCNtex)
   D-gluconate [extracellular space] <-> D-gluconate [periplasm]
   Genes: FOMECMBE_01866 or FOMECMBE_01149 or FOMECMBE_00690 or FOMECMBE_04408

39. D-glucuronat transport via diffusion (extracellular to periplasm) (GLCURtex)
   D-glucopyranuronate [extracellular space] <-> D-glucopyranuronate [periplasm]
   Genes: FOMECMBE_01866 or FOMECMBE_01149 or FOMECMBE_00690 or FOMECMBE_04408

40. L-glutamine transport via diffusion (extracellular to periplasm) (GLNtex)
   L-glutamine [extracellular space] <-> L-glutamine [periplasm]
   Genes: FOMECMBE_01149 or FOMECMBE_00690 or FOMECMBE_04408 or FOMECMBE_01866

41. oxygen transport via diffusion (extracellular to periplasm) (O2tex)
   dioxygen [extracellular space] <-> dioxygen [periplasm]
   Genes: FOMECMBE_01866 or FOMECMBE_01149 or FOMECMBE_00690 or FOMECMBE_04408

42. Octanoate transport via diffusion (extracellular to periplasm) (OCTAtex)
   octanoate [extracellular space] <-> octanoate [periplasm]
   Genes: FOMECMBE_01866 or FOMECMBE_01149 or FOMECMBE_00690 or FOMECMBE_04408

43. D-lactate transport via diffusion (extracellular to periplasm) (D_LACtex)
   (R)-lactate [extracellular space] <-> (R)-lactate [periplasm]
   Genes: FOMECMBE_01866 or FOMECMBE_01149 or FOMECMBE_00690 or FOMECMBE_04408

44. ornithine transport via diffusion (extracellular to periplasm) (ORNtex)
   L-ornithinium(1+) [extracellular space] <-> L-ornithinium(1+) [periplasm]
   Genes: FOMECMBE_01866 or FOMECMBE_01149 or FOMECMBE_00690 or FOMECMBE_04408

45. fructoselysine transporter via diffusion (extracellular) (FRULYStex)
   fructosyllysine(1+) [extracellular space] <-> fructosyllysine(1+) [periplasm]
   Genes: FOMECMBE_01866 or FOMECMBE_01149 or FOMECMBE_00690 or FOMECMBE_04408

46. glucose transport via diffusion (extracellular to periplasm) (GLCtex)
   D-glucopyranose [extracellular space] -> D-glucopyranose [periplasm]
   Genes: FOMECMBE_02539

47. L-aspartate transport via diffusion (extracellular to periplasm) (ASPtex)
   L-aspartate(1-) [extracellular space] <-> L-aspartate(1-) [periplasm]
   Genes: FOMECMBE_01866 or FOMECMBE_01149 or FOMECMBE_00690 or FOMECMBE_04408

48. L-phenylalanine transport via diffusion (extracellular to periplasm) (PHEtex)
   L-phenylalanine zwitterion [extracellular space] <-> L-phenylalanine zwitterion [periplasm]
   Genes: FOMECMBE_01866 or FOMECMBE_01149 or FOMECMBE_00690 or FOMECMBE_04408

49. phosphate transport via diffusion (extracellular to periplasm) (PItex)
   phosphate [extracellular space] <-> phosphate [periplasm]
   Genes: FOMECMBE_01866 or FOMECMBE_01149 or FOMECMBE_00690 or FOMECMBE_04408

50. L-rhamnose transport via diffusion (extracellular to periplasm) (RMNtex)
   L-rhamnopyranose [extracellular space] <-> L-rhamnopyranose [periplasm]
   Genes: FOMECMBE_01866 or FOMECMBE_04408 or FOMECMBE_01149 or FOMECMBE_00690

51. Lactose transport via diffusion (extracellular to periplasm) (LCTStex)
   lactose [extracellular space] <-> lactose [periplasm]
   Genes: FOMECMBE_01866 or FOMECMBE_01149 or FOMECMBE_00690 or FOMECMBE_04408

52. L-leucine transport via diffusion (extracellular to periplasm) (LEUtex)
   L-leucine zwitterion [extracellular space] <-> L-leucine zwitterion [periplasm]
   Genes: FOMECMBE_01866 or FOMECMBE_01149 or FOMECMBE_00690 or FOMECMBE_04408

53. L-lysine transport via diffusion (extracellular to periplasm) (LYStex)
   L-lysinium(1+) [extracellular space] <-> L-lysinium(1+) [periplasm]
   Genes: FOMECMBE_01866 or FOMECMBE_01149 or FOMECMBE_00690 or FOMECMBE_04408

54. L-Lyxose transport via diffusion (extracellular to periplasm) (LYXtex)
   L-lyxopyranose [extracellular space] <-> L-lyxopyranose [periplasm]
   Genes: FOMECMBE_01866 or FOMECMBE_01149 or FOMECMBE_00690 or FOMECMBE_04408

55. D-mannose transport via diffusion (extracellular to periplasm) (MANtex)
   D-mannopyranose [extracellular space] <-> D-mannopyranose [periplasm]
   Genes: FOMECMBE_01866 or FOMECMBE_01149 or FOMECMBE_00690 or FOMECMBE_04408

56. Mannose 6-phosphate transport via diffusion (extracellular to periplasm) (MAN6Ptex)
   alpha-D-mannose 6-phosphate(2-) [extracellular space] <-> alpha-D-mannose 6-phosphate(2-) [periplasm]
   Genes: FOMECMBE_04408 or FOMECMBE_01866 or FOMECMBE_01149 or FOMECMBE_00690

57. melibiose transport via diffusion (extracellular to periplasm) (MELIBtex)
   melibiose [extracellular space] <-> melibiose [periplasm]
   Genes: FOMECMBE_01866 or FOMECMBE_01149 or FOMECMBE_00690 or FOMECMBE_04408

58. Dimethyl sulfoxide transport via diffusion (extracellular to periplasm) (DMSOtex)
   dimethyl sulfoxide [extracellular space] <-> dimethyl sulfoxide [periplasm]
   Genes: FOMECMBE_01866 or FOMECMBE_01149 or FOMECMBE_00690 or FOMECMBE_04408

59. D-fructose transport via diffusion (extracellular to periplasm) (FRUtex)
   beta-D-fructofuranose [extracellular space] <-> beta-D-fructofuranose [periplasm]
   Genes: FOMECMBE_01866 or FOMECMBE_01149 or FOMECMBE_00690 or FOMECMBE_04408

60. L-fucose transport via diffusion (extracellular to periplasm) (FUCtex)
   alpha-L-fucose [extracellular space] <-> alpha-L-fucose [periplasm]
   Genes: FOMECMBE_01866 or FOMECMBE_01149 or FOMECMBE_00690 or FOMECMBE_04408

61. Fumarate transport via diffusion (extracellular to periplasm) (FUMtex)
   fumarate(2-) [extracellular space] <-> fumarate(2-) [periplasm]
   Genes: FOMECMBE_01866 or FOMECMBE_01149 or FOMECMBE_00690 or FOMECMBE_04408

62. iron (II) transport via diffusion (extracellular to periplasm) (FE2tex)
   iron(2+) [extracellular space] <-> iron(2+) [periplasm]
   Genes: FOMECMBE_00690 or FOMECMBE_04408 or FOMECMBE_01866 or FOMECMBE_01149

63. NMN transport via diffusion (extracellular to periplasm) (NMNtex)
   NMN(-) [extracellular space] <-> NMN(-) [periplasm]
   Genes: FOMECMBE_01866 or FOMECMBE_01149 or FOMECMBE_00690 or FOMECMBE_04408

64. nitrite transport via diffusion (extracellular to periplasm) (NO2tex)
   nitrite [extracellular space] <-> nitrite [periplasm]
   Genes: FOMECMBE_01866 or FOMECMBE_01149 or FOMECMBE_00690 or FOMECMBE_04408

65. 23cAMP transport via diffusion (extracellular to periplasm) (23CAMPtex)
   2',3'-cyclic AMP(1-) [extracellular space] <-> 2',3'-cyclic AMP(1-) [periplasm]
   Genes: FOMECMBE_01866 or FOMECMBE_01149 or FOMECMBE_00690 or FOMECMBE_04408

66. 23cCMP transport via diffusion (extracellular to periplasm) (23CCMPtex)
   2',3'-cyclic CMP(1-) [extracellular space] <-> 2',3'-cyclic CMP(1-) [periplasm]
   Genes: FOMECMBE_01866 or FOMECMBE_01149 or FOMECMBE_00690 or FOMECMBE_04408

67. 23cUMP transport via diffusion (extracellular to periplasm) (23CUMPtex)
   2',3'-cyclic UMP(1-) [extracellular space] <-> 2',3'-cyclic UMP(1-) [periplasm]
   Genes: FOMECMBE_01866 or FOMECMBE_01149 or FOMECMBE_00690 or FOMECMBE_04408

68. 23cGMP transport via diffusion (extracellular to periplasm) (23CGMPtex)
   2',3'-cyclic GMP(1-) [extracellular space] <-> 2',3'-cyclic GMP(1-) [periplasm]
   Genes: FOMECMBE_01866 or FOMECMBE_01149 or FOMECMBE_00690 or FOMECMBE_04408

69. 3AMP transport via diffusion (extracellular to periplasm) (3AMPtex)
   3'-AMP(2-) [extracellular space] <-> 3'-AMP(2-) [periplasm]
   Genes: FOMECMBE_01866 or FOMECMBE_01149 or FOMECMBE_00690 or FOMECMBE_04408

70. 3CMP transport via diffusion (extracellular to periplasm) (3CMPtex)
   3'-CMP(2-) [extracellular space] <-> 3'-CMP(2-) [periplasm]
   Genes: FOMECMBE_01866 or FOMECMBE_01149 or FOMECMBE_00690 or FOMECMBE_04408

71. GDP transport via diffusion (extracellular to periplasm) (GDPtex)
   GDP(3-) [extracellular space] <-> GDP(3-) [periplasm]
   Genes: FOMECMBE_01149 or FOMECMBE_00690 or FOMECMBE_04408 or FOMECMBE_01866

72. Trimethylamine transport via diffusion (extracellular to periplasm) (TMAtex)
   trimethylammonium [extracellular space] <-> trimethylammonium [periplasm]
   Genes: FOMECMBE_01866 or FOMECMBE_01149 or FOMECMBE_00690 or FOMECMBE_04408

73. Trimethylamine N-oxide transport via diffusion (extracellular to periplasm) (TMAOtex)
   trimethylamine N-oxide [extracellular space] <-> trimethylamine N-oxide [periplasm]
   Genes: FOMECMBE_01866 or FOMECMBE_01149 or FOMECMBE_00690 or FOMECMBE_04408

74. trehalose transport via diffusion (extracellular to periplasm) (TREtex)
   alpha,alpha-trehalose [extracellular space] <-> alpha,alpha-trehalose [periplasm]
   Genes: FOMECMBE_01866 or FOMECMBE_01149 or FOMECMBE_00690 or FOMECMBE_04408

75. L-tryptophan transport via diffusion (extracellular to periplasm) (TRPtex)
   L-tryptophan zwitterion [extracellular space] <-> L-tryptophan zwitterion [periplasm]
   Genes: FOMECMBE_01866 or FOMECMBE_01149 or FOMECMBE_00690 or FOMECMBE_04408

76. Pantothenate transport via diffusion (extracellular to periplasm) (PNTOtex)
   (R)-pantothenate [extracellular space] <-> (R)-pantothenate [periplasm]
   Genes: FOMECMBE_01866 or FOMECMBE_01149 or FOMECMBE_00690 or FOMECMBE_04408

77. L-tyrosine transport via diffusion (extracellular to periplasm) (TYRtex)
   L-tyrosine [extracellular space] <-> L-tyrosine [periplasm]
   Genes: FOMECMBE_01866 or FOMECMBE_01149 or FOMECMBE_00690 or FOMECMBE_04408

78. uracil transport via diffusion (extracellular to periplasm) (URAtex)
   uracil [extracellular space] <-> uracil [periplasm]
   Genes: FOMECMBE_01866 or FOMECMBE_01149 or FOMECMBE_00690 or FOMECMBE_04408

79. Urea transport via diffusion (extracellular to periplasm) (UREAtex)
   carbamimidic acid [extracellular space] <-> carbamimidic acid [periplasm]
   Genes: FOMECMBE_01866 or FOMECMBE_01149 or FOMECMBE_00690 or FOMECMBE_04408

80. ethanesulfonate transport via diffusion (extracellular to periplasm) (ETHSO3tex)
   ethanesulfonate [extracellular space] <-> ethanesulfonate [periplasm]
   Genes: FOMECMBE_01866 or FOMECMBE_01149 or FOMECMBE_00690 or FOMECMBE_04408

81. butanesulfonate transport via diffusion (extracellular to periplasm) (BUTSO3tex)
   butane-1-sulfonate [extracellular space] <-> butane-1-sulfonate [periplasm]
   Genes: FOMECMBE_01866 or FOMECMBE_01149 or FOMECMBE_00690 or FOMECMBE_04408

82. lipoate transport via diffusion (extracellular to periplasm) (LIPOtex)
   (R)-lipoic acid [extracellular space] <-> (R)-lipoic acid [periplasm]
   Genes: FOMECMBE_00690 or FOMECMBE_04408 or FOMECMBE_01149 or FOMECMBE_01866

83. L-valine transport via diffusion (extracellular to periplasm) (VALtex)
   L-valine zwitterion [extracellular space] <-> L-valine zwitterion [periplasm]
   Genes: FOMECMBE_01866 or FOMECMBE_01149 or FOMECMBE_00690 or FOMECMBE_04408

84. xanthine transport via diffusion (extracellular to periplasm) (XANtex)
   7H-xanthine [extracellular space] <-> 7H-xanthine [periplasm]
   Genes: FOMECMBE_01866 or FOMECMBE_01149 or FOMECMBE_00690 or FOMECMBE_04408

85. D-xylose transport via diffusion (extracellular to periplasm) (XYLtex)
   D-xylopyranose [extracellular space] <-> D-xylopyranose [periplasm]
   Genes: FOMECMBE_01866 or FOMECMBE_01149 or FOMECMBE_00690 or FOMECMBE_04408

86. 3-phenylpropionate transport via diffusion (extracellular to periplasm) (PPPNtex)
   3-phenylpropionate [extracellular space] <-> 3-phenylpropionate [periplasm]
   Genes: FOMECMBE_01866 or FOMECMBE_01149 or FOMECMBE_00690 or FOMECMBE_04408

87. 4-aminobutyrate transport via diffusion (extracellular to periplasm) (ABUTtex)
   gamma-aminobutyric acid [extracellular space] <-> gamma-aminobutyric acid [periplasm]
   Genes: FOMECMBE_01866 or FOMECMBE_01149 or FOMECMBE_00690 or FOMECMBE_04408

88. Phosphonate transport via diffusion (extracellular to periplasm) (PPTtex)
   hydrogenphosphite [extracellular space] <-> hydrogenphosphite [periplasm]
   Genes: FOMECMBE_01866 or FOMECMBE_01149 or FOMECMBE_00690 or FOMECMBE_04408

89. beta D-galactose transport via diffusion (extracellular to periplasm) (GALBDtex)
   beta-D-galactose [extracellular space] <-> beta-D-galactose [periplasm]
   Genes: FOMECMBE_04408 or FOMECMBE_01866 or FOMECMBE_01149 or FOMECMBE_00690

90. putrescine transport via diffusion (extracellular to periplasm) (PTRCtex)
   1,4-butanediammonium [extracellular space] <-> 1,4-butanediammonium [periplasm]
   Genes: FOMECMBE_01866 or FOMECMBE_01149 or FOMECMBE_00690 or FOMECMBE_04408

91. pyruvate transport via diffusion (extracellular to periplasm) (PYRtex)
   pyruvate [extracellular space] <-> pyruvate [periplasm]
   Genes: FOMECMBE_01866 or FOMECMBE_01149 or FOMECMBE_00690 or FOMECMBE_04408

92. sulfoaceate transport via diffusion (extracellular to periplasm) (SULFACtex)
   sulfonatoacetate [extracellular space] <-> sulfonatoacetate [periplasm]
   Genes: FOMECMBE_00690 or FOMECMBE_04408 or FOMECMBE_01866 or FOMECMBE_01149

93. D-serine transport via diffusion (extracellular to periplasm) (DSERtex)
   D-serine [extracellular space] <-> D-serine [periplasm]
   Genes: FOMECMBE_01866 or FOMECMBE_01149 or FOMECMBE_00690 or FOMECMBE_04408

94. L-serine transport via diffusion (extracellular to periplasm) (SERtex)
   L-serine [extracellular space] <-> L-serine [periplasm]
   Genes: FOMECMBE_01866 or FOMECMBE_01149 or FOMECMBE_00690 or FOMECMBE_04408

95. nitric oxide transport via diffusion (extracellular to periplasm) (NOtex)
   nitric oxide [extracellular space] <-> nitric oxide [periplasm]
   Genes: FOMECMBE_01866 or FOMECMBE_01149 or FOMECMBE_00690 or FOMECMBE_04408

96. nitrious oxide transport via diffusion (extracellular to periplasm) (N2Otex)
   dinitrogen oxide [extracellular space] <-> dinitrogen oxide [periplasm]
   Genes: FOMECMBE_01866 or FOMECMBE_01149 or FOMECMBE_00690 or FOMECMBE_04408

97. phenethylamine transport via diffusion (extracellular to periplasm) (PEAMNtex)
   2-phenylethanaminium [extracellular space] <-> 2-phenylethanaminium [periplasm]
   Genes: FOMECMBE_01866 or FOMECMBE_01149 or FOMECMBE_00690 or FOMECMBE_04408

98. phenethylacetaldehyde transport via diffusion (extracellular to periplasm) (PACALDtex)
   phenylacetaldehyde [extracellular space] <-> phenylacetaldehyde [periplasm]
   Genes: FOMECMBE_01866 or FOMECMBE_01149 or FOMECMBE_00690 or FOMECMBE_04408

99. N-acetyl-D-galactosamine 1-phosphate transport via diffusion (extracellular to periplasm) (ACGAL1Ptex)
   N-acetyl-alpha-D-galactosamine 1-phosphate(2-) [extracellular space] <-> N-acetyl-alpha-D-galactosamine 1-phosphate(2-) [periplasm]
   Genes: FOMECMBE_01866 or FOMECMBE_01149 or FOMECMBE_00690 or FOMECMBE_04408

100. N-acetyl-D-galactosamine transport via diffusion (extracellular to periplasm) (ACGALtex)
   N-acetyl-alpha-D-galactosamine [extracellular space] <-> N-acetyl-alpha-D-galactosamine [periplasm]
   Genes: FOMECMBE_01866 or FOMECMBE_01149 or FOMECMBE_00690 or FOMECMBE_04408

101. D-glucuronate 1-phosphate transport via diffusion (extracellular to periplasm) (GLCUR1Ptex)
   1-phosphonato-alpha-D-glucuronate(3-) [extracellular space] <-> 1-phosphonato-alpha-D-glucuronate(3-) [periplasm]
   Genes: FOMECMBE_01866 or FOMECMBE_01149 or FOMECMBE_00690 or FOMECMBE_04408

102. UDP-D-glucuronate transport via diffusion (extracellular to periplasm) (UDPGLCURtex)
   UDP-alpha-D-glucuronate(3-) [extracellular space] <-> UDP-alpha-D-glucuronate(3-) [periplasm]
   Genes: FOMECMBE_01866 or FOMECMBE_01149 or FOMECMBE_00690 or FOMECMBE_04408

103. isethionate transport via diffusion (extracellular to periplasm) (ISETACtex)
   isethionate [extracellular space] <-> isethionate [periplasm]
   Genes: FOMECMBE_01866 or FOMECMBE_01149 or FOMECMBE_00690 or FOMECMBE_04408

104. UDPglucose transport via diffusion (extracellular to periplasm) (UDPGtex)
   UDP-alpha-D-glucose(2-) [extracellular space] <-> UDP-alpha-D-glucose(2-) [periplasm]
   Genes: FOMECMBE_01866 or FOMECMBE_01149 or FOMECMBE_00690 or FOMECMBE_04408

105. UDPgalactose transport via diffusion (extracellular to periplasm) (UDPGALtex)
   UDP-alpha-D-galactose(2-) [extracellular space] <-> UDP-alpha-D-galactose(2-) [periplasm]
   Genes: FOMECMBE_01149 or FOMECMBE_00690 or FOMECMBE_04408 or FOMECMBE_01866

106. N-acetyl-D-glucosamine 1-phosphate transport via diffusion (extracellular to periplasm) (ACGAM1Ptex)
   N-acetyl-alpha-D-glucosamine 1-phosphate(2-) [extracellular space] <-> N-acetyl-alpha-D-glucosamine 1-phosphate(2-) [periplasm]
   Genes: FOMECMBE_01866 or FOMECMBE_01149 or FOMECMBE_00690 or FOMECMBE_04408

107. UDP-N-acetyl-D-glucosamine transport via diffusion (extracellular to periplasm) (UACGAMtex)
   UDP-N-acetyl-alpha-D-glucosamine(2-) [extracellular space] <-> UDP-N-acetyl-alpha-D-glucosamine(2-) [periplasm]
   Genes: FOMECMBE_01866 or FOMECMBE_01149 or FOMECMBE_00690 or FOMECMBE_04408

108. UDP-N-acetyl-D-galactosamine transport via diffusion (extracellular to periplasm) (UDPACGALtex)
   UDP-N-acetyl-alpha-D-galactosamine(2-) [extracellular space] <-> UDP-N-acetyl-alpha-D-galactosamine(2-) [periplasm]
   Genes: FOMECMBE_01866 or FOMECMBE_01149 or FOMECMBE_00690 or FOMECMBE_04408

109. Cyanide transport via diffusion (extracellular to periplasm) (CYANtex)
   hydrogen cyanide [extracellular space] <-> hydrogen cyanide [periplasm]
   Genes: FOMECMBE_01866 or FOMECMBE_01149 or FOMECMBE_00690 or FOMECMBE_04408

110. sulfite transport via diffusion (extracellular to periplasm) (SO3tex)
   sulfite [extracellular space] <-> sulfite [periplasm]
   Genes: FOMECMBE_01866 or FOMECMBE_01149 or FOMECMBE_00690 or FOMECMBE_04408

111. Thiocyanate transport via diffusion (extracellular to periplasm) (TCYNTtex)
   thiocyanate [extracellular space] <-> thiocyanate [periplasm]
   Genes: FOMECMBE_01866 or FOMECMBE_01149 or FOMECMBE_00690 or FOMECMBE_04408

112. L-methionine S-oxide diffusion (extracellular) (METSOX1tex)
   L-methionine (S)-S-oxide [extracellular space] <-> L-methionine (S)-S-oxide [periplasm]
   Genes: FOMECMBE_01866 or FOMECMBE_01149 or FOMECMBE_00690 or FOMECMBE_04408

113. L-methionine R-oxide diffusion (extracellular) (METSOX2tex)
   L-methionine (R)-S-oxide [extracellular space] <-> L-methionine (R)-S-oxide [periplasm]
   Genes: FOMECMBE_01866 or FOMECMBE_01149 or FOMECMBE_00690 or FOMECMBE_04408

114. 3UMP transport via diffusion (extracellular to periplasm) (3UMPtex)
   3'-UMP(2-) [extracellular space] <-> 3'-UMP(2-) [periplasm]
   Genes: FOMECMBE_01866 or FOMECMBE_01149 or FOMECMBE_00690 or FOMECMBE_04408

115. methanesulfonate transport via diffusion (extracellular to periplasm) (MSO3tex)
   methanesulfonate [extracellular space] <-> methanesulfonate [periplasm]
   Genes: FOMECMBE_01866 or FOMECMBE_01149 or FOMECMBE_00690 or FOMECMBE_04408

116. 3GMP transport via diffusion (extracellular to periplasm) (3GMPtex)
   guanosine 3'-monophosphate(2-) [extracellular space] <-> guanosine 3'-monophosphate(2-) [periplasm]
   Genes: FOMECMBE_01866 or FOMECMBE_01149 or FOMECMBE_00690 or FOMECMBE_04408

117. sulfate transport via diffusion (extracellular to periplasm) (SO4tex)
   sulfate [extracellular space] <-> sulfate [periplasm]
   Genes: FOMECMBE_01866 or FOMECMBE_01149 or FOMECMBE_00690 or FOMECMBE_04408

118. dopamine transport via diffusion (extracellular to periplasm) (DOPAtex)
   dopaminium(1+) [extracellular space] <-> dopaminium(1+) [periplasm]
   Genes: FOMECMBE_01866 or FOMECMBE_01149 or FOMECMBE_00690 or FOMECMBE_04408

119. 4-hydroxyphenylacetaldehyde transport via diffusion (extracellular to periplasm) (4HOXPACDtex)
   (4-hydroxyphenyl)acetaldehyde [extracellular space] <-> (4-hydroxyphenyl)acetaldehyde [periplasm]
   Genes: FOMECMBE_01866 or FOMECMBE_01149 or FOMECMBE_00690 or FOMECMBE_04408

120. spermidine transport via diffusion (extracellular to periplasm) (SPMDtex)
   spermidine(3+) [extracellular space] <-> spermidine(3+) [periplasm]
   Genes: FOMECMBE_04408 or FOMECMBE_01866 or FOMECMBE_01149 or FOMECMBE_00690

121. ethanolamine transport via diffusion (extracellular) (ETHAtex)
   ethanolaminium(1+) [extracellular space] <-> ethanolaminium(1+) [periplasm]
   Genes: FOMECMBE_01866 or FOMECMBE_01149 or FOMECMBE_00690 or FOMECMBE_04408

122. glycerophosphserine transport via diffusion (extracellular to periplasm) (G3PStex)
   sn-glycero-3-phosphoserine(1-) [extracellular space] <-> sn-glycero-3-phosphoserine(1-) [periplasm]
   Genes: FOMECMBE_01866 or FOMECMBE_01149 or FOMECMBE_00690 or FOMECMBE_04408

123. succinate transport via diffusion (extracellular to periplasm) (SUCCtex)
   succinate(2-) [extracellular space] <-> succinate(2-) [periplasm]
   Genes: FOMECMBE_01866 or FOMECMBE_01149 or FOMECMBE_00690 or FOMECMBE_04408

124. sucrose transport transport via diffusion (extracellular to periplasm) (SUCRtex)
   sucrose [extracellular space] <-> sucrose [periplasm]
   Genes: FOMECMBE_01866 or FOMECMBE_01149 or FOMECMBE_00690 or FOMECMBE_04408

125. Glycerol-2-phosphate transport via diffusion (extracellular to periplasm) (GLYC2Ptex)
   glycerol 2-phosphate(2-) [extracellular space] <-> glycerol 2-phosphate(2-) [periplasm]
   Genes: FOMECMBE_01866 or FOMECMBE_01149 or FOMECMBE_00690 or FOMECMBE_04408

126. phospho-L-serine transport via diffusion (extracellular to periplasm) (PSERtex)
   O-phosphonato-L-serine(2-) [extracellular space] <-> O-phosphonato-L-serine(2-) [periplasm]
   Genes: FOMECMBE_01866 or FOMECMBE_01149 or FOMECMBE_00690 or FOMECMBE_04408

127. Tartrate transport via diffusion (extracellular to periplasm) (TARTRtex)
   L-tartrate(2-) [extracellular space] <-> L-tartrate(2-) [periplasm]
   Genes: FOMECMBE_01866 or FOMECMBE_01149 or FOMECMBE_00690 or FOMECMBE_04408

128. Ribose 5-phosphate transport via diffusion (extracellular to periplasm) (R5Ptex)
   D-ribofuranose 5-phosphate(2-) [extracellular space] <-> D-ribofuranose 5-phosphate(2-) [periplasm]
   Genes: FOMECMBE_01866 or FOMECMBE_01149 or FOMECMBE_00690 or FOMECMBE_04408

129. phospho-L-threonine transport via diffusion (extracellular to periplasm) (THRPtex)
   O-phosphonato-L-threonine(2-) [extracellular space] <-> O-phosphonato-L-threonine(2-) [periplasm]
   Genes: FOMECMBE_01866 or FOMECMBE_01149 or FOMECMBE_00690 or FOMECMBE_04408

130. phopho-L-tyrosine transport via diffusion (extracellular to periplasm) (TYRPtex)
   O(4)-phosphonatotyrosine(2-) [extracellular space] <-> O(4)-phosphonatotyrosine(2-) [periplasm]
   Genes: FOMECMBE_01866 or FOMECMBE_01149 or FOMECMBE_00690 or FOMECMBE_04408

131. taurine transport via diffusion (extracellular to periplasm) (TAURtex)
   taurine [extracellular space] <-> taurine [periplasm]
   Genes: FOMECMBE_01866 or FOMECMBE_01149 or FOMECMBE_00690 or FOMECMBE_04408

132. L-threonine transport via diffusion (extracellular to periplasm) (THRtex)
   L-threonine zwitterion [extracellular space] <-> L-threonine zwitterion [periplasm]
   Genes: FOMECMBE_01866 or FOMECMBE_01149 or FOMECMBE_00690 or FOMECMBE_04408

133. thymidine transport via diffusion (extracellular to periplasm) (THMDtex)
   thymidine [extracellular space] <-> thymidine [periplasm]
   Genes: FOMECMBE_01866 or FOMECMBE_01149 or FOMECMBE_00690 or FOMECMBE_04408

134. citrate transport via diffusion (extracellular to periplasm) (CITtex)
   citrate(3-) [extracellular space] <-> citrate(3-) [periplasm]
   Genes: FOMECMBE_01866 or FOMECMBE_01149 or FOMECMBE_00690 or FOMECMBE_04408